Valine Biosynthesis (SMP0394663, PW404908)

Organism: Neisseria mucosa ATCC 25996
Category: Metabolite Pathway / Metabolic
Propagated by homology from SMP0000832

Summary:
The pathway of valine biosynthesis starts with pyruvic acid interacting with a hydrogen ion through a acetolactate synthase / acetohydroxybutanoate synthase or a acetohydroxybutanoate synthase / acetolactate synthase resulting in the release of carbon dioxide and (S)-2-acetolactate. The latter compound then interacts with a hydrogen ion through an NADPH driven acetohydroxy acid isomeroreductase resulting in the release of a NADP and an (R) 2,3-dihydroxy-3-methylvalerate. The latter compound is then dehydrated by a dihydroxy acid dehydratase resulting in the release of water and isovaleric acid. Isovaleric acid interacts with an L-glutamic acid through a Valine Transaminase resulting in a oxoglutaric acid and an L-valine. L-valine is then transported into the periplasmic space through a L-valine efflux transporter.